One subsystem of Lactobacillus paracasei subsp. paracasei Lpp70 (Tjmoutinho/Lactobacillus), a genome-scale metabolic model of Lacticaseibacillus paracasei subsp. paracasei Lpp70: 8 reactions and 5 genes.
The model file names no subsystems; reactions are grouped by the subsystem or pathway that their identifiers have in BiGG, VMH, KEGG or MetaCyc, so a group may be only a fragment of its pathway.

1. Acetyl-L,L-diaminopimelate aminotransferase, EC 2.6.1.-
   2-Oxoglutarate + N-acetyl-LL-2,6-diaminopimelate ⇌ L-Glutamate + L-2-Acetamido-6-oxopimelate  (cytosol)
   Genes: 1256198_._3_._peg_._1285

2. Acetyl-CoA:L-2,3,4,5-tetrahydrodipicolinate N2-acetyltransferase, EC 2.3.1.89
   H2O + Acetyl-CoA + tetrahydrodipicolinate ⇌ CoA + L-2-Acetamido-6-oxopimelate  (cytosol)
   Genes: 1256198_._3_._peg_._349

3. N6-Acetyl-LL-2,6-diaminoheptanedioate amidohydrolase, EC 3.5.1.47
   H2O + N-acetyl-LL-2,6-diaminopimelate ⇌ Acetate + LL-2,6-Diaminopimelate  (cytosol)
   Genes: 1256198_._3_._peg_._348

4. LL-2,6-Diaminoheptanedioate 2-epimerase, EC 5.1.1.7
   LL-2,6-Diaminopimelate ⇌ meso-2,6-Diaminopimelate  (cytosol)
   Genes: 1256198_._3_._peg_._352

5. meso-2,6-diaminoheptanedioate carboxy-lyase (L-lysine-forming), EC 4.1.1.20
   H+ + meso-2,6-Diaminopimelate ⇌ CO2 + L-Lysine  (cytosol)
   Genes: 1256198_._3_._peg_._350

6. UDP-N-acetylmuramoyl-L-alanyl-D-glutamate:(L)-meso-2,6-diaminoheptanedioate gamma-ligase (ADP-forming), EC 6.3.2.13
   ATP + meso-2,6-Diaminopimelate + UDP-N-acetylmuramoyl-L-alanyl-D-glutamate → ADP + Phosphate + H+ + UDP-N-acetylmuramoyl-L-alanyl-D-gamma-glutamyl-meso-2-6-diaminopimelate  (cytosol)

7. UDP-N-acetylmuramoyl-L-alanyl-D-glutamyl-meso-2,6-diaminoheptanedioate:D-alanyl-D-alanine ligase(ADP-forming), EC 6.3.2.10, 6.3.2.15
   ATP + Ala-Ala + UDP-N-acetylmuramoyl-L-alanyl-D-gamma-glutamyl-meso-2-6-diaminopimelate → ADP + Phosphate + H+ + UDP-N-acetylmuramoyl-L-alanyl-D-glutamyl-6-carboxy-L-lysyl-D-alanyl- D-alanine  (cytosol)

8. rxn03012, EC 3.5.99.-
   L-2-Amino-6-oxopimelate → H2O + H+ + tetrahydrodipicolinate  (cytosol)

Genes: 1256198_._3_._peg_._1285, 1256198_._3_._peg_._349, 1256198_._3_._peg_._352, 1256198_._3_._peg_._348, 1256198_._3_._peg_._350

Subsystem: Lysine biosynthesis